FUCDEGRA-NP in an organism or community that the file does not name
Subsystem of L_lactis_3A (DriesClose/Validation-PaRMMoSaHN), a genome-scale metabolic model of an organism or community that the file does not name. It holds 6 reactions and 2 genes.

reaction | equation | compartment | EC | gene rule | PMID
1,2-Ethanediol:NAD+ oxidoreductase | NAD + 1,2-Ethanediol ⇌ H+ + NADH + Glycolaldehyde | cytosol | 1.1.1.77 | EABAIN_11850 | -
Propane-1,2-diol:NAD+ oxidoreductase | NAD + 1,2-Propanediol ⇌ H+ + NADH + L-Lactaldehyde | cytosol | 1.1.1.77 | EABAIN_11850 | -
(S)-Propane-1,2-diol:NAD+ oxidoreductase | NAD + (2S)-propane-1,2-diol ⇌ H+ + NADH + L-Lactaldehyde | cytosol | 1.1.1.77 | EABAIN_11850 | -
(R)-Propane-1,2-diol:NAD+ oxidoreductase | NAD + (R)-1,2-Propanediol ⇌ H+ + NADH + D-Lactaldehyde | cytosol | 1.1.1.77 | EABAIN_11850 | -
L-Rhamnofuranose:NAD+ 1-oxidoreductase | NAD + L-Rhamnofuranose ⇌ H+ + NADH + L-Rhamno-1,4-lactone | cytosol | 1.1.1.173 | EABAIN_04195 | -
L-fucose:NAD+ 1-oxidoreductase | NAD + L-Fucose ⇌ H+ + NADH + L-Fucono-1,5-lactone | cytosol | 1.1.1.173 | EABAIN_04195 | -

Genes: EABAIN_11850, EABAIN_04195